# RNA polymerase - Micromonospora sp. FIMYZ51
KEGG pathway micf03020
Organism: Micromonospora sp. FIMYZ51 (Prokaryotes > Bacteria > Actinomycetota > Micromonospora)
Derived from the reference map by orthology, which does not show that the pathway is active here.
Only part of this genome's gene assignments is listed here.
Class: Genetic Information Processing > Transcription

Genes
rpoZ (QQG74_12060): DNA-directed RNA polymerase subunit omega [K03060; EC 2.7.7.6]
